Nucleotide Salvage Pathway in Sinorhizobium meliloti 1021
Subsystem of Smeli (Unsaif/metabolic_modelling_advancements), a genome-scale metabolic model of Sinorhizobium meliloti 1021. It holds 97 reactions and 79 genes.
The model file names no subsystems; reactions are grouped by the subsystem or pathway that their identifiers have in BiGG, VMH, KEGG or MetaCyc, so a group may be only a fragment of its pathway.

- 2',3'-Cyclic UMP + H2O -> 3'-UMP + H+ in the periplasm. 2',3'-cyclic-nucleotide phosphodiesterase (UMP) (periplasm) (EC 3.1.4.16), encoded by NP_385732.1.
- 3'-UMP + H2O -> Phosphate + Uridine in the periplasm. 3'-nucleotidase (UMP) (periplasm) (EC 3.1.3.6), encoded by NP_385732.1.
- 2',3'-Cyclic CMP + H2O -> 3'-cmp + H+ in the periplasm. 2',3'-cyclic-nucleotide phosphodiesterase (CMP) (periplasm) (EC 3.1.4.16), encoded by NP_385732.1.
- 3'-cmp + H2O -> Cytidine + Phosphate in the periplasm. 3'-nucleotidase (CMP) (periplasm) (EC 3.1.3.6), encoded by NP_385732.1.
- 2',3'-Cyclic AMP + H2O -> 3'-AMP + H+ in the periplasm. 2',3'-cyclic-nucleotide phosphodiesterase (AMP) (periplasm) (EC 3.1.4.16), encoded by NP_385732.1.
- 3'-AMP + H2O -> Adenosine + Phosphate in the periplasm. 3'-nucleotidase (AMP) (periplasm) (EC 3.1.3.6), encoded by NP_385732.1.
- 2',3'-Cyclic GMP + H2O -> 3'-GMP + H+ in the periplasm. 2',3'-cyclic-nucleotide phosphodiesterase (GMP) (periplasm) (EC 3.1.4.16), encoded by NP_385732.1.
- 3'-GMP + H2O -> Guanosine + Phosphate in the periplasm. 3'-nucleotidase (GMP) (periplasm) (EC 3.1.3.6), encoded by NP_385732.1.
- AMP + ATP <-> 2 ADP in the cytosol. Adenylate kinase (EC 2.7.4.3), encoded by NP_385483.2.
- AMP + GTP <-> ADP + GDP in the cytosol. Adentylate kinase (GTP) (EC 2.7.4.4), encoded by NP_385483.2.
- ATP -> CAMP + Diphosphate in the cytosol. Adenylate cyclase (EC 4.6.1.1), encoded by NP_386107.1 or NP_386201.1 or NP_386557.1 or NP_386875.1 or NP_436884.1 or NP_438008.1 or (NP_384577.1 and NP_435813.1 and NP_435846.1).
- CAMP + H2O -> AMP + H+ in the cytosol. 3',5'-cyclic-nucleotide phosphodiesterase (EC 3.1.4.53), encoded by NP_384574.1 or NP_387058.1 or NP_435864.1 or NP_436969.1.
- ADPribose + H2O -> AMP + 2 H+ + Alpha-D-Ribose 5-phosphate in the cytosol. ADPribose diphosphatase (EC 3.6.1.13), encoded by NP_385214.1 or NP_385852.1 or NP_386729.1.
- AMP + H2O -> Adenine + Alpha-D-Ribose 5-phosphate in the cytosol. AMP nucleosidase (EC 3.2.2.4), encoded by NP_385148.1.
- Adenine + H+ + H2O -> Hypoxanthine + Ammonium in the cytosol. Adenine deaminase (EC 3.5.4.2), encoded by NP_386511.1 or NP_436188.1 or NP_437322.1.
- H2O + Hypoxanthine + NAD+ -> H+ + NADH + Xanthine in the cytosol. Hypoxanthine dehydrogenase (EC 1.17.1.4), encoded by NP_385855.1 or NP_436671.1 or NP_436868.1 or (NP_437330.1 and NP_437331.1).
- Phosphate + Xanthosine <-> Alpha-D-Ribose 1-phosphate + Xanthine in the cytosol. Purine-nucleoside phosphorylase (Xanthosine) (EC 2.4.2.1), encoded by NP_384235.1.
- Adenosine + Phosphate <-> Adenine + Alpha-D-Ribose 1-phosphate in the cytosol. Purine-nucleoside phosphorylase (Adenosine) (EC 2.4.2.1), encoded by NP_384235.1.
- Adenine + 5-Phospho-alpha-D-ribose 1-diphosphate -> AMP + Diphosphate in the cytosol. Adenine phosphoribosyltransferase (EC 2.4.2.8), encoded by NP_386466.1 or NP_386759.2.
- Deoxyadenosine + Phosphate <-> 2-Deoxy-D-ribose 1-phosphate + Adenine in the cytosol. Purine-nucleoside phosphorylase (Deoxyadenosine) (EC 2.4.2.1), encoded by NP_384235.1.
- Deoxyuridine + Phosphate <-> 2-Deoxy-D-ribose 1-phosphate + Uracil in the cytosol. Deoxyuridine phosphorylase (EC 2.4.2.4), encoded by NP_384235.1 or NP_384236.1.
- Deoxyguanosine + Phosphate <-> 2-Deoxy-D-ribose 1-phosphate + Guanine in the cytosol. Purine-nucleoside phosphorylase (Deoxyguanosine) (EC 2.4.2.4), encoded by NP_384235.1.
- Deoxyinosine + Phosphate <-> 2-Deoxy-D-ribose 1-phosphate + Hypoxanthine in the cytosol. Purine-nucleoside phosphorylase (Deoxyinosine) (EC 2.4.2.4), encoded by NP_384235.1.
- Phosphate + Thymidine <-> 2-Deoxy-D-ribose 1-phosphate + Thymine in the cytosol. Thymidine phosphorylase (EC 2.4.2.4), encoded by NP_384236.1.
- Hypoxanthine + 5-Phospho-alpha-D-ribose 1-diphosphate -> IMP + Diphosphate in the cytosol. Hypoxanthine phosphoribosyltransferase (Hypoxanthine) (EC 2.4.2.8), encoded by NP_385743.1 or NP_386759.2.
- Inosine + Phosphate <-> Hypoxanthine + Alpha-D-Ribose 1-phosphate in the cytosol. Purine-nucleoside phosphorylase (Inosine) (EC 2.4.2.15), encoded by NP_384235.1.
- Guanosine + Phosphate <-> Guanine + Alpha-D-Ribose 1-phosphate in the cytosol. Purine-nucleoside phosphorylase (Guanosine) (EC 2.4.2.15), encoded by NP_384235.1.
- Guanine + H+ + H2O -> Ammonium + Xanthine in the cytosol. Guanine deaminase (EC 3.5.4.3), encoded by NP_437337.1 or NP_437682.1.
- H2O + NAD+ + Xanthine -> H+ + NADH + Urate in the cytosol. Xanthine dehydrogenase (EC 1.17.1.4), encoded by NP_385855.1 or NP_436671.1 or NP_436868.1 or (NP_437330.1 and NP_437331.1).
- 5-Phospho-alpha-D-ribose 1-diphosphate + Xanthine -> Diphosphate + Xanthosine 5'-phosphate in the cytosol. Xanthine phosphoribosyltransferase (EC 2.4.2.8), encoded by NP_385743.1 or NP_386759.2.
- H2O + Xanthosine 5'-phosphate -> Phosphate + Xanthosine in the cytosol. 5'-nucleotidase (XMP) (EC 3.1.3.5), encoded by NP_385732.1.
- H2O + Xanthosine -> D-Ribose + Xanthine in the cytosol. Xanthosine hydrolase (EC 3.2.2.1), encoded by NP_384521.1 or NP_387012.1 or NP_437321.1.
- Guanine + 5-Phospho-alpha-D-ribose 1-diphosphate -> GMP + Diphosphate in the cytosol. Guanine phosphoribosyltransferase (EC 2.4.2.8), encoded by NP_385743.1 or NP_386759.2.
- ATP + GMP <-> ADP + GDP in the cytosol. Guanylate kinase (GMP:ATP) (EC 2.7.4.8), encoded by NP_385253.1.
- GMP + H2O -> Guanosine + Phosphate in the cytosol. 5'-nucleotidase (GMP) (EC 3.1.3.5), encoded by NP_385732.1.
- 5-Phospho-alpha-D-ribose 1-diphosphate + Uracil -> Diphosphate + UMP in the cytosol. Uracil phosphoribosyltransferase (EC 2.4.2.9), encoded by NP_384237.1.
- H2O + UMP -> Phosphate + Uridine in the cytosol. 5'-nucleotidase (UMP) (EC 3.1.3.5), encoded by NP_384541.1 or NP_385732.1.
- ATP + UMP <-> ADP + UDP in the cytosol. UMP kinase (EC 2.7.4.4), encoded by NP_384360.1 or NP_385603.1.
- 2 ATP + H+ -> P1,P4-Bis(5'-adenosyl) tetraphosphate + Diphosphate in the cytosol. Ap4A synthetase (EC 2.7.7), encoded by NP_387010.1.
- P1,P4-Bis(5'-adenosyl) tetraphosphate + H2O -> 2 ADP + 2 H+ in the cytosol. Ap4A hydrolase (EC 3.6.1.41), encoded by NP_437420.1.
- ATP + H+ + H2O -> ITP + Ammonium in the cytosol. ATP amine hydrolysis (spontaneous) (EC 3.5.4.18), spontaneous (no gene).
- AMP + ITP <-> ADP + IDP in the cytosol. Adentylate kinase (ITP), encoded by NP_385483.2.
- H2O + ITP -> H+ + IMP + Diphosphate in the cytosol. Nucleoside triphosphate pyrophosphorylase (itp) (EC 3.6.1.8), encoded by NP_384480.1.
- Cytosine + H+ + H2O -> Ammonium + Uracil in the cytosol. Cytosine deaminase (EC 3.5.4.1), encoded by NP_384906.1 or NP_386702.1 or NP_436528.1 or NP_436668.1.
- ATP + CMP <-> ADP + CDP in the cytosol. Cytidylate kinase (CMP) (EC 2.7.4.25), encoded by NP_384360.1.
- ATP + CDP <-> ADP + CTP in the cytosol. Nucleoside-diphosphate kinase (ATP:CDP) (EC 2.7.4.6), encoded by NP_385270.1 or NP_385483.2.
- CTP + H2O -> CMP + H+ + Diphosphate in the cytosol. Nucleoside triphosphate pyrophosphorylase (ctp) (EC 3.6.1.8), encoded by NP_385214.1 or NP_385573.1 or NP_386729.1.
- CDP + Reduced thioredoxin -> DCDP + H2O + Oxidized thioredoxin in the cytosol. Ribonucleoside-diphosphate reductase (CDP) (EC 1.17.4.1), encoded by NP_384139.1 or NP_385661.1.
- ATP + DCMP <-> ADP + DCDP in the cytosol. Cytidylate kinase (dCMP) (EC 2.7.4.25), encoded by NP_384360.1.
- ATP + DCDP <-> ADP + DCTP in the cytosol. Nucleoside-diphosphate kinase (ATP:dCDP) (EC 2.7.4.6), encoded by NP_385270.1 or NP_385483.2.
- DCTP + H+ + H2O -> DUTP + Ammonium in the cytosol. DCTP deaminase (EC 3.5.4.13), encoded by NP_384629.1.
- DUTP + H2O -> DUMP + H+ + Diphosphate in the cytosol. DUTP diphosphatase (EC 3.6.1.23), encoded by NP_384451.1.
- DUMP + H2O -> Deoxyuridine + Phosphate in the cytosol. 5'-nucleotidase (dUMP) (EC 3.1.3.89), encoded by NP_385732.1.
- ATP + Deoxyuridine -> ADP + DUMP + H+ in the cytosol. Deoxyuridine kinase (ATP:Deoxyuridine) (EC 2.7.1.21), encoded by NP_386504.1.
- DUMP + 5,10-Methylenetetrahydrofolate -> 7,8-Dihydrofolate + DTMP in the cytosol. Thymidylate synthase (EC 2.1.1.45), encoded by NP_386233.1 or NP_437550.1.
- ATP + DTMP <-> ADP + DTDP in the cytosol. DTMP kinase (EC 2.7.4.9), encoded by NP_385710.1.
- ATP + DTDP <-> ADP + DTTP in the cytosol. Nucleoside-diphosphate kinase (ATP:dTDP) (EC 2.7.4.6), encoded by NP_385270.1 or NP_385483.2.
- DTTP + H2O -> DTMP + H+ + Diphosphate in the cytosol. Nucleoside triphosphate pyrophosphorylase (dttp) (EC 3.6.1.19), encoded by NP_385573.1.
- DTMP + H2O -> Phosphate + Thymidine in the cytosol. 5'-nucleotidase (dTMP) (EC 3.1.3.89), encoded by NP_385732.1.
- ATP + Thymidine -> ADP + DTMP + H+ in the cytosol. Thymidine kinase (ATP:thymidine) (EC 2.7.1.21), encoded by NP_386504.1.
- ATP + DUMP <-> ADP + DUDP in the cytosol. Uridylate kinase (dUMP) (EC 2.7.4.9), encoded by NP_385603.1.
- ATP + DUDP <-> ADP + DUTP in the cytosol. Nucleoside-diphosphate kinase (ATP:dUDP) (EC 2.7.4.6), encoded by NP_385270.1 or NP_385483.2.
- DCTP + H2O -> DCMP + H+ + Diphosphate in the cytosol. Nucleoside triphosphate pyrophosphorylase (dctp) (EC 3.6.1.65), encoded by NP_385214.1 or NP_385573.1 or NP_386729.1.
- DCMP + H2O -> Deoxycytidine + Phosphate in the cytosol. 5'-nucleotidase (dCMP) (EC 3.1.3.89), encoded by NP_385732.1.
- Deoxycytidine + H+ + H2O -> Deoxyuridine + Ammonium in the cytosol. Deoxycytidine deaminase (EC 3.5.4.5), encoded by NP_384234.1.
- 2 GTP -> 2 Diphosphate + Cyclic diguanosine monophosphate in the cytosol. Diguanylate cyclase, encoded by NP_384144.1 or NP_384738.1 or NP_385065.1 or NP_385400.1 or NP_386253.1 or NP_386276.1 or NP_436089.2 or NP_436485.1 or NP_436915.1 or NP_437044.1 or NP_437131.1 or NP_437132.1 or NP_437405.1.
- GTP + H+ + H2O -> Ammonium + XTP in the cytosol. GTP amine hydrolysis (spontaneous), spontaneous (no gene).
- H2O + XTP -> H+ + Diphosphate + Xanthosine 5'-phosphate in the cytosol. Nucleoside triphosphate pyrophosphorylase (xtp) (EC 3.6.1.66), encoded by NP_384480.1.
- GTP -> 3',5'-Cyclic GMP + Diphosphate in the cytosol. Guanylate cyclase (EC 4.6.1.2), encoded by NP_438008.1.
- 3',5'-Cyclic GMP + H2O -> GMP + H+ in the cytosol. 3',5'-cyclic-nucleotide phosphodiesterase (EC 3.1.4.35), encoded by NP_384574.1 or NP_387058.1 or NP_435864.1.
- H2O + 5-Phosphoguanylyl(3->5)guanosine -> 2 GMP + H+ in the cytosol. Linear diguanylate phosphodiesterase, no gene assigned.
- ATP + GDP <-> ADP + GTP in the cytosol. Nucleoside-diphosphate kinase (ATP:GDP) (EC 2.7.4.6), encoded by NP_385270.1 or NP_385483.2.
- ATP + UDP <-> ADP + UTP in the cytosol. Nucleoside-diphosphate kinase (ATP:UDP) (EC 2.7.4.6), encoded by NP_385270.1 or NP_385483.2.
- H2O + UTP -> H+ + Diphosphate + UMP in the cytosol. Nucleoside triphosphate pyrophosphorylase (utp) (EC 3.6.1.8), encoded by NP_385573.1.
- ATP + H+ + Nicotinate D-ribonucleotide <-> Deamino-NAD+ + Diphosphate in the cytosol. Nicotinate-nucleotide adenylyltransferase (EC 2.7.7.18), encoded by NP_386479.1 or NP_387268.2.
- CMP + H2O -> Cytidine + Phosphate in the cytosol. 5'-nucleotidase (CMP) (EC 3.1.3.91), encoded by NP_384541.1 or NP_385732.1.
- Cytidine + H+ + H2O -> Ammonium + Uridine in the cytosol. Cytidine deaminase (EC 3.5.4.5), encoded by NP_384234.1.
- AMP + H2O -> Adenosine + Phosphate in the cytosol. 5'-nucleotidase (AMP) (EC 3.1.3.5), encoded by NP_385732.1.
- Adenosine + H+ + H2O -> Inosine + Ammonium in the cytosol. Adenosine deaminase (EC 3.5.4.4), encoded by NP_384238.1.
- H2O + Inosine -> Hypoxanthine + D-Ribose in the cytosol. Inosine hydrolase (EC 3.2.2.8), encoded by NP_384521.1 or NP_387012.1 or NP_437321.1.
- Adenosine + ATP -> ADP + AMP + H+ in the cytosol. Adenosine kinase (EC 2.7.1.74), encoded by NP_384277.1 or NP_385483.2.
- GTP + H2O -> GMP + H+ + Diphosphate in the cytosol. Nucleoside triphosphate pyrophosphorylase (gtp) (EC 3.6.1.8), encoded by NP_385214.1 or NP_385573.1 or NP_386729.1.
- ATP + H2O -> AMP + H+ + Diphosphate in the cytosol. Nucleoside triphosphate pyrophosphorylase (atp) (EC 3.6.1.8), encoded by NP_385573.1.
- ADP + Reduced thioredoxin -> DADP + H2O + Oxidized thioredoxin in the cytosol. Ribonucleoside-diphosphate reductase (ADP) (EC 1.17.4.1), encoded by NP_384139.1 or NP_385661.1.
- ATP + DAMP <-> ADP + DADP in the cytosol. Deoxyadenylate kinase (EC 2.7.4.3), encoded by NP_385483.2 or NP_386468.1.
- ATP + DADP <-> ADP + DATP in the cytosol. Nucleoside-diphosphate kinase (ATP:dADP) (EC 2.7.4.6), encoded by NP_385270.1 or NP_385483.2.
- DATP + H2O -> DAMP + H+ + Diphosphate in the cytosol. Nucleoside triphosphate pyrophosphorylase (datp) (EC 3.6.1.19), encoded by NP_385573.1.
- DAMP + H2O -> Deoxyadenosine + Phosphate in the cytosol. 5'-nucleotidase (dAMP) (EC 3.1.3.89), encoded by NP_385732.1.
- Deoxyadenosine + H+ + H2O -> Deoxyinosine + Ammonium in the cytosol. Deoxyadenosine deaminase (EC 3.5.4.4), encoded by NP_384238.1.
- GDP + Reduced thioredoxin -> DGDP + H2O + Oxidized thioredoxin in the cytosol. Ribonucleoside-diphosphate reductase (GDP) (EC 1.17.4.1), encoded by NP_384139.1 or NP_385661.1.
- ATP + DGMP <-> ADP + DGDP in the cytosol. Deoxyguanylate kinase (dGMP:ATP) (EC 2.7.4.8), encoded by NP_385253.1.
- ATP + DGDP <-> ADP + DGTP in the cytosol. Nucleoside-diphosphate kinase (ATP:dGDP) (EC 2.7.4.6), encoded by NP_385270.1 or NP_385483.2.
- DGTP + H2O -> DGMP + H+ + Diphosphate in the cytosol. Nucleoside triphosphate pyrophosphorylase (dgtp) (EC 3.6.1.19), encoded by NP_385214.1 or NP_385573.1 or NP_386729.1.
- DGMP + H2O -> Deoxyguanosine + Phosphate in the cytosol. 5'-nucleotidase (dGMP) (EC 3.1.3.89), encoded by NP_385732.1.
- DGTP + H2O -> Deoxyguanosine + Inorganic triphosphate in the cytosol. Nucleoside triphosphate tripolyhydrolase (EC 3.1.5.1), encoded by NP_385628.1.
- Reduced thioredoxin + UDP -> DUDP + H2O + Oxidized thioredoxin in the cytosol. Ribonucleoside-diphosphate reductase (UDP) (EC 1.17.4.1), encoded by NP_384139.1 or NP_385661.1.
- ATP + Flavodoxin (reduced) - obsolete -> DATP + H2O + Flavodoxin (oxidized) - obsolete in the cytosol. Ribonucleoside-triphosphate reductase (ATP) (flavodoxin), no gene assigned.